EMBL GEMs Fusobacterium necrophorum subsp funduliforme ATCC 51357: Lipopolysaccharide Biosynthesis / Recycling
Organism: Fusobacterium necrophorum subsp funduliforme ATCC 51357
45 reactions and 22 genes.
The model file names no subsystems; reactions are grouped by the subsystem or pathway that their identifiers have in BiGG, VMH, KEGG or MetaCyc, so a group may be only a fragment of its pathway.

- D-Arabinose 5-phosphate + H2O + Phosphoenolpyruvate → 3-Deoxy-D-manno-octulosonate 8-phosphate + Phosphate in the cytosol. 3-deoxy -D-manno-octulosonic -acid 8-phosphate synthase (EC 2.5.1.55), encoded by WP_005956294.1.
- H2O + 3-Deoxy-D-manno-octulosonate 8-phosphate → 3-Deoxy-D-manno-2-octulosonate + Phosphate in the cytosol. 3-deoxy-manno-octulosonate-8-phosphatase (EC 3.1.3.45), encoded by WP_005956092.1.
- CTP + 3-Deoxy-D-manno-2-octulosonate → CMP-3-deoxy-D-manno-octulosonate + Diphosphate in the cytosol. 3-deoxy-manno-octulosonate cytidylyltransferase (EC 2.7.7.38), encoded by WP_005957718.1.
- CMP-3-deoxy-D-manno-octulosonate + 2,3,2'3'-Tetrakis(beta-hydroxymyristoyl)-D-glucosaminyl-1,6-beta-D-glucosamine 1,4'-bisphosphate → CMP + H+ + KDO-lipid IV(A) in the cytosol. 3-deoxy-D-manno-octulosonic acid transferase (EC 2.4.99.12), encoded by WP_005959339.1.
- CMP-3-deoxy-D-manno-octulosonate + KDO-lipid IV(A) → CMP + H+ + KDO(2)-lipid IV(A) in the cytosol. 3-deoxy-D-manno-octulosonic acid transferase (EC 2.4.99.13), encoded by WP_005959339.1.
- Dodecanoyl-ACP (n-C12:0ACP) + KDO(2)-lipid IV(A) → Acyl carrier protein + KDO(2)-lipid IV(A) with laurate in the cytosol. Endotoxin Synthesis (lauroyl transferase) (EC 2.3.1.241), no gene assigned.
- (R)-3-Hydroxytetradecanoyl-[acyl-carrier protein] + UDP-N-acetyl-D-glucosamine ⇌ Acyl carrier protein + UDP-3-O-(3-hydroxytetradecanoyl)-N-acetylglucosamine in the cytosol. UDP-N-acetylglucosamine acyltransferase (EC 2.3.1.129), encoded by WP_005953696.1 or (WP_005953143.1 and WP_005953696.1).
- H2O + UDP-3-O-(3-hydroxytetradecanoyl)-N-acetylglucosamine → Acetate + UDP-3-O-(3-hydroxytetradecanoyl)-D-glucosamine in the cytosol. UDP-3-O-acetylglucosamine deacetylase (EC 3.5.1.108), encoded by WP_005953692.1.
- (R)-3-Hydroxytetradecanoyl-[acyl-carrier protein] + UDP-3-O-(3-hydroxytetradecanoyl)-D-glucosamine → Acyl carrier protein + H+ + UDP-2,3-bis(3-hydroxytetradecanoyl)glucosamine in the cytosol. UDP-3-O-(3-hydroxymyristoyl)glucosamine acyltransferase (EC 2.3.1.191), encoded by WP_005958063.1.
- 2,3-Bis(3-hydroxytetradecanoyl)-beta-D-glucosaminyl 1-phosphate + UDP-2,3-bis(3-hydroxytetradecanoyl)glucosamine → H+ + Lipid A Disaccharide + UDP in the cytosol. Lipid A disaccaride synthase (EC 2.4.1.182), encoded by WP_005958287.1.
- ATP + Lipid A Disaccharide → ADP + H+ + 2,3,2'3'-Tetrakis(beta-hydroxymyristoyl)-D-glucosaminyl-1,6-beta-D-glucosamine 1,4'-bisphosphate in the cytosol. Tetraacyldisaccharide 4'kinase (EC 2.7.1.130), encoded by WP_080574412.1.
- H2O + UDP-2,3-bis(3-hydroxytetradecanoyl)glucosamine → 2 H+ + 2,3-Bis(3-hydroxytetradecanoyl)-beta-D-glucosaminyl 1-phosphate + UMP in the cytosol. UDP-sugar hydrolase (EC 3.6.1.54), no gene assigned.
- KDO(2)-lipid IV(A) with laurate + Myristoyl-ACP (n-C14:0ACP) → Acyl carrier protein + KDO(2)-lipid (A) in the cytosol. Endotoxin Synthesis (myristoyl transferase) (EC 2.3.1.243), no gene assigned.
- ADP-L-glycero-D-manno-heptose + KDO(2)-lipid (A) → ADP + H+ + Heptosyl-kdo2-lipidA in the cytosol. Heptosyltransferase I (LPS core synthesis) (EC 2.4), no gene assigned.
- ADP-L-glycero-D-manno-heptose + Heptosyl-kdo2-lipidA → ADP + H+ + Heptosyl-heptosyl-kdo2-lipidA in the cytosol. Heptosyltransferase II (LPS core synthesis) (EC 2), encoded by WP_005956629.1.
- Heptosyl-heptosyl-kdo2-lipidA + UDPglucose → H+ + UDP + Glucosyl-heptosyl-heptosyl-kdo2-lipidA in the cytosol. Glucosyltransferase (LPS core synthesis) (glucosyl-(1->4Hep1)-heptosyl-(1->3)-heptosyl-(1->5)-kdo2-lipidA), encoded by WP_005956627.1.
- ADP-L-glycero-D-manno-heptose + Glucosyl-heptosyl-heptosyl-kdo2-lipidA → ADP + H+ + Heptosyl-glucosyl-heptosyl-heptosyl-kdo2-lipidA in the cytosol. Heptosyltransferase (LPS core synthesis) (heptosyl-(1->3Hep2)-glucosyl-(1->4Hep1)-heptosyl-(1->3)-heptosyl-(1->5)-kdo2-lipidA), no gene assigned.
- ATP [cytosol] + H2O [cytosol] + Heptosyl-glucosyl-heptosyl-heptosyl-kdo2-lipidA [cytosol] → ADP [cytosol] + H+ [cytosol] + Phosphate [cytosol] + Heptosyl-glucosyl-heptosyl-heptosyl-kdo2-lipidA [periplasm]. Geobacter metallireucens modelified lipid A transport via ABC system (periplasm), encoded by WP_005958297.1.
- Undecaprenyl phosphate-4-amino-4-deoxy-L-arabinose + Heptosyl-glucosyl-heptosyl-heptosyl-kdo2-lipidA → Undecaprenyl phosphate + 4-Amino-4-deoxy-L-arabinose modified core oligosaccharide lipid A (G. metallireducens, variant 1) in the periplasm. 4-amino-4-deoxy-L-arabinotransferase (LPS lipid A modification, periplasmic face of membrane)), no gene assigned.
- ATP [cytosol] + H2O [cytosol] + 4-Amino-4-deoxy-L-arabinose modified core oligosaccharide lipid A (G. metallireducens, variant 1) [periplasm] → ADP [cytosol] + H+ [cytosol] + Phosphate [cytosol] + 4-Amino-4-deoxy-L-arabinose modified core oligosaccharide lipid A (G. metallireducens, variant 1) [extracellular space]. G. metallireducens core lipid A transport via ABC system (periplasm to extracellular), no gene assigned.
- Undecaprenyl phosphate [periplasm] → Undecaprenyl phosphate [cytosol]. Undecaprenyl phosphate transport (cytoplasm to periplasm), no gene assigned.
- ATP + Heptosyl-heptosyl-kdo2-lipidA → ADP + H+ + Phospho-heptosyl-heptosyl-kdo2-lipidA in the cytosol. LPS heptose kinase I (LPS core synthesis), no gene assigned.
- ADP-L-glycero-D-manno-heptose + Phospho-heptosyl-heptosyl-kdo2-lipidA → ADP + H+ + Heptosyl-phospho-heptosyl-heptosyl-kdo2-lipidA in the cytosol. Heptosyltransferase III (LPS core synthesis), encoded by WP_005958332.1.
- ATP + Heptosyl-phospho-heptosyl-heptosyl-kdo2-lipidA → ADP + H+ + Phospho-heptosyl-phospho-heptosyl-heptosyl-kdo2-lipidA in the cytosol. LPS heptose kinase II (LPS core synthesis), no gene assigned.
- CMP-3-deoxy-D-manno-octulosonate + Phospho-heptosyl-phospho-heptosyl-heptosyl-kdo2-lipidA → CMP + H+ + Kdo-phospho-heptosyl-phospho-heptosyl-heptosyl-kdo2-lipidA in the cytosol. 3-deoxy-D-manno-octulosonic acid transferase III (LPS core biosynthesis), no gene assigned.
- DTDP-L-rhamnose + Kdo-phospho-heptosyl-phospho-heptosyl-heptosyl-kdo2-lipidA → DTDP + H+ + Inner core oligosaccharide lipid A (E coli) in the cytosol. Rhamnosyltransferase I (LPS core biosynthesis), no gene assigned.
- Inner core oligosaccharide lipid A (E coli) + UDPglucose → Glucosyl-inner core oligosaccharide lipid A + H+ + UDP in the cytosol. Glucosyltransferase I (LPS core synthesis), no gene assigned.
- Glucosyl-inner core oligosaccharide lipid A + UDPglucose → Galactosyl-glucosyl-inner core oligosaccharide lipid A + H+ + UDP in the cytosol. Galactosyltransferase I (LPS core synthesis), no gene assigned.
- Galactosyl-glucosyl-inner core oligosaccharide lipid A + UDPglucose → Glucosyl-galactosyl-glucosyl-inner core oligosaccharide lipid A + H+ + UDP in the cytosol. Glucosyltransferase II (LPS core synthesis), no gene assigned.
- Glucosyl-galactosyl-glucosyl-inner core oligosaccharide lipid A + UDPglucose → Glucosyl-glucosyl-galactosyl-glucosyl-inner core oligosaccharide lipid A + H+ + UDP in the cytosol. Glucosyltransferase III (LPS core synthesis), encoded by WP_005958191.1.
- ADP-L-glycero-D-manno-heptose + Glucosyl-glucosyl-galactosyl-glucosyl-inner core oligosaccharide lipid A → ADP + Core oligosaccharide lipid A + H+ in the cytosol. Heptosyltransferase IV (LPS core synthesis) (EC 2.4.1.56), encoded by WP_005958885.1.
- ATP [cytosol] + Core oligosaccharide lipid A [cytosol] + H2O [cytosol] → ADP [cytosol] + H+ [cytosol] + Phosphate [cytosol] + Core oligosaccharide lipid A [periplasm]. Core oligosaccharide lipid A transport via ABC system (periplasm), encoded by WP_035907841.1.
- Core oligosaccharide lipid A [periplasm] → Core oligosaccharide lipid A [extracellular space]. Core oligosaccharide lipid A transport via vector (periplasm to extracellular), no gene assigned.
- ATP [cytosol] + H2O [cytosol] + KDO(2)-lipid (A) [cytosol] → ADP [cytosol] + H+ [cytosol] + Phosphate [cytosol] + KDO(2)-lipid (A) [periplasm]. Lipid A transport via ABC system (periplasm), encoded by WP_005958297.1 or WP_035907841.1.
- KDO(2)-lipid (A) + Phosphatidylethanolamine (dihexadec-9enoyl, n-C16:1) → 1,2-Diacyl-sn-glycerol (dihexadec-9-enoyl, n-C16:1) + Phosphoethanolamine KDO(2)-lipid (A) in the periplasm. Phosphoethanolamine transferase (c-C16:1), encoded by WP_005958877.1.
- Phosphoethanolamine KDO(2)-lipid (A) [periplasm] → Phosphoethanolamine KDO(2)-lipid (A) [extracellular space]. Phosphoethanolamine lipid A transport via vector (periplasm to extracellular), no gene assigned.
- KDO(2)-lipid (A) + Phosphatidylethanolamine (dioctadec-11-enoyl, n-C18:1) → 1,2-Diacyl-sn-glycerol (dioctadec-11-enoyl, n-C18:1) + Phosphoethanolamine KDO(2)-lipid (A) in the periplasm. Phosphoethanolamine transferase (c-C16:1), encoded by WP_005958877.1.
- Sedoheptulose 7-phosphate → D-Glycero-D-manno-heptose 7-phosphate in the cytosol. Sedoheptulose 7-phosphate isomerase (EC 5.3.1.28), encoded by WP_005960108.1.
- ATP + D-Glycero-D-manno-heptose 7-phosphate → ADP + D-Glycero-D-manno-heptose 1,7-bisphosphate + H+ in the cytosol. D-glycero-D-manno-heptose 7-phosphate kinase, encoded by WP_005956947.1.
- D-Glycero-D-manno-heptose 1,7-bisphosphate + H2O → D-Glycero-D-manno-heptose 1-phosphate + Phosphate in the cytosol. D-glycero-D-manno-heptose 1,7-bisphosphate phosphatase, encoded by WP_005953561.1.
- ATP + D-Glycero-D-manno-heptose 1-phosphate + H+ → ADP-D-glycero-D-manno-heptose + Diphosphate in the cytosol. D-glycero-D-manno-hepose 1-phosphate adenyltransferase (EC 2.7.7.70), encoded by WP_005956947.1.
- ADP-D-glycero-D-manno-heptose → ADP-L-glycero-D-manno-heptose in the cytosol. ADP-D-glycero-D-manno-heptose epimerase (EC 5.1.3.20), encoded by WP_005952557.1.
- NAD+ + UDP-D-glucuronate → CO2 + NADH + UDP-4-keto-pyranose in the cytosol. UDP-glucuronate C-4'' decarboxylase (EC 1.1.1.305), no gene assigned.
- L-Glutamate + UDP-4-keto-pyranose ⇌ 2-Oxoglutarate + Uridine 5''-diphospho-{beta}-4-deoxy-4-amino-L-arabinose in the cytosol. UDP-4''-ketopentose:UDP-4-amino-4-deoxy-L-arabinose aminotransferase (EC 2.6.1.87), no gene assigned.
- Undecaprenyl phosphate-4-amino-4-deoxy-L-arabinose [cytosol] → Undecaprenyl phosphate-4-amino-4-deoxy-L-arabinose [periplasm]. Transport (cytoplasm to periplasm), no gene assigned.